Glycolysis / Gluconeogenesis in Bifidobacterium breve (strain NCIMB 8807 / UCC2003)
Subsystem of Path2Models BMID000000142607, a genome-scale metabolic model of Bifidobacterium breve (strain NCIMB 8807 / UCC2003). It holds 32 reactions and 26 genes.
The model assigns no subsystems; reactions are grouped by the KEGG pathway of their KEGG reaction, so a group may be only a fragment of its pathway. Arrows are two-way because the pipeline did not curate directions.

1. D-fructose-1,6-bisphosphate D-glyceraldehyde-3-phosphate-lyase (glycerone-phosphate-forming) (MNXR2184_i), EC 4.1.2.13
   D-fructofuranose 1,6-bisphosphate(4-) <=> D-glyceraldehyde 3-phosphate + glycerone phosphate  (intracellular)
   Genes: Bbr_0094
   KEGG R01068, R01070

2. D-glyceraldehyde-3-phosphate:NAD+ oxidoreductase (phosphorylating) (MNXR2549_i), EC 1.2.1.12, 1.2.1.13, 1.2.1.59
   H(+) + NADH(2-) + 3-phosphonato-D-glyceroyl phosphate(4-) <=> D-glyceraldehyde 3-phosphate + NAD(+) + phosphate  (intracellular)
   Genes: Bbr_1233
   KEGG R01061

3. D-glyceraldehyde-3-phosphate aldose-ketose-isomerase (MNXR5115_i), EC 5.3.1.1
   glycerone phosphate <=> D-glyceraldehyde 3-phosphate  (intracellular)
   Genes: Bbr_0995
   KEGG R01015

4. D-glyceraldehyde-3-phosphate:NADP+ oxidoreductase (phosphorylating) (MNXR2550_i), EC 1.2.1.13, 1.2.1.59
   H(+) + 3-phosphonato-D-glyceroyl phosphate(4-) + NADPH <=> NADP(+) + D-glyceraldehyde 3-phosphate + phosphate  (intracellular)
   Genes: Bbr_1233
   KEGG R01063

5. Ethanol:NADP+ oxidoreductase (MNXR649_i), EC 1.1.1.1, 1.1.1.184, 1.1.1.191, 1.1.1.2, 1.1.1.21, 1.1.1.215, 1.1.1.263, 1.1.1.265, 1.1.1.283, 1.1.1.71, 1.1.1.72, 1.1.1.79, 1.1.1.91
   H(+) + NADPH + acetaldehyde <=> ethanol + NADP(+)  (intracellular)
   Genes: Bbr_1645
   KEGG R00746

6. ethanol:NAD+ oxidoreductase (MNXR648_i), EC 1.1.1.1, 1.1.1.6, 1.1.1.71, 1.1.1.78
   H(+) + NADH(2-) + acetaldehyde <=> ethanol + NAD(+)  (intracellular)
   Genes: Bbr_1645
   KEGG R00754

7. ethanol:cytochrome c oxidoreductase (MNXR59803_i), EC 1.1.2.8
   2 H(+) + 2 ferrocytochrome c + acetaldehyde <=> 2 ferricytochrome c + ethanol  (intracellular)
   Genes: Bbr_1645
   KEGG R05198

8. ethanol:cytochrome c oxidoreductase (MNXR61040_i), EC 1.1.2.7
   2 H(+) + 2 a reduced cytochrome cL + acetaldehyde <=> ethanol + 2 Cytochrome cL  (intracellular)
   Genes: Bbr_1645
   KEGG R09127

9. (S)-Lactate:NAD+ oxidoreductase (MNXR3215_i), EC 1.1.1.27
   H(+) + NADH(2-) + pyruvate <=> (S)-lactate + NAD(+)  (intracellular)
   Genes: Bbr_0997 or Bbr_1273
   KEGG R00703

10. enzyme N6-(dihydrolipoyl)lysine:NAD+ oxidoreductase (MNXR60456_i), EC 1.8.1.4
   H(+) + NADH(2-) + Enzyme N6-(lipoyl)lysine <=> dihydrolipoylprotein + NAD(+)  (intracellular)
   Genes: Bbr_0672
   KEGG R07618

11. acetyl-CoA:enzyme N6-(dihydrolipoyl)lysine S-acetyltransferase (MNXR15075_i), EC 2.3.1.12
   dihydrolipoylprotein + acetyl-CoA(4-) <=> CoA + [Dihydrolipoyllysine-residue acetyltransferase] S-acetyldihydrolipoyllysine  (intracellular)
   Genes: Bbr_0672
   KEGG R02569

12. R03270 (MNXR59470_i), EC 1.2.4.1
   H(+) + [Dihydrolipoyllysine-residue acetyltransferase] S-acetyldihydrolipoyllysine + Thiamine diphosphate <=> 2-Hydroxyethyl-ThPP + Enzyme N6-(lipoyl)lysine  (intracellular)
   Genes: Bbr_0672
   KEGG R03270

13. pyruvate:thiamin diphosphate acetaldehydetransferase (decarboxylating) (MNXR59103_i), EC 1.2.4.1, 2.2.1.6, 4.1.1.1
   H(+) + H(+) + pyruvate + Thiamine diphosphate <=> CO(2) + 2-Hydroxyethyl-ThPP  (intracellular)
   Genes: Bbr_0390 or Bbr_0391 or Bbr_0672
   KEGG R00014

14. pyruvate:ferredoxin 2-oxidoreductase (CoA-acetylating) (MNXR56605_i), EC 1.2.7.-, 1.2.7.1
   H(+) + CO(2) + reduced ferredoxin + acetyl-CoA(4-) <=> CoA + oxidized ferredoxin + pyruvate  (intracellular)
   Genes: Bbr_0672 or Bbr_0787
   KEGG R01196

15. ATP:pyruvate 2-O-phosphotransferase (MNXR4545_i), EC 2.7.1.40
   pyruvate + ATP <=> H(+) + ADP + phosphoenolpyruvate  (intracellular)
   Genes: Bbr_0757
   KEGG R00200

16. 2-phospho-D-glycerate hydro-lyase (phosphoenolpyruvate-forming) (MNXR1898_i), EC 4.2.1.11
   H2O + phosphoenolpyruvate <=> 2-phospho-D-glycerate  (intracellular)
   Genes: Bbr_0725
   KEGG R00658

17. 2-Phospho-D-glycerate 2,3-phosphomutase (MNXR4195_i), EC 5.4.2.1, 5.4.2.4
   3-phospho-D-glycerate <=> 2-phospho-D-glycerate  (intracellular)
   Genes: Bbr_0779 or Bbr_0895 or Bbr_1133 or Bbr_1574 or Bbr_1848
   KEGG R01518

18. ATP:oxaloacetate carboxy-lyase (transphosphorylating;phosphoenolpyruvate-forming) (MNXR4383_i), EC 4.1.1.49
   CO(2) + ADP + phosphoenolpyruvate <=> ATP + oxaloacetate  (intracellular)
   Genes: Bbr_0052
   KEGG R00341

19. GTP:oxaloacetate carboxy-lyase (adding GTP;phosphoenolpyruvate-forming) (MNXR55831_i), EC 4.1.1.32
   H(+) + oxaloacetate + GTP <=> CO(2) + GDP(2-) + phosphoenolpyruvate  (intracellular)
   Genes: Bbr_0052
   KEGG R00431

20. ITP:oxaloacetate carboxy-lyase (adding ITP; phosphoenolpyruvate-forming) (MNXR57656_i), EC 4.1.1.32, 4.1.1.49
   H(+) + CO(2) + phosphoenolpyruvate + IDP <=> ITP(3-) + oxaloacetate  (intracellular)
   Genes: Bbr_0052
   KEGG R00726

21. alpha-D-Glucose 6-phosphate ketol-isomerase (MNXR35757_i), EC 5.3.1.9
   beta-D-fructofuranose 6-phosphate(2-) <=> alpha-D-glucose 6-phosphate(2-)  (intracellular)
   Genes: Bbr_0405
   KEGG R02740

22. alpha-D-Glucose 1-phosphate 1,6-phosphomutase (MNXR34277_i), EC 5.4.2.10, 5.4.2.2, 5.4.2.5, 5.4.2.6, 5.4.2.8
   alpha-D-glucose 6-phosphate(2-) <=> alpha-D-glucose 1-phosphate(2-)  (intracellular)
   Genes: Bbr_1595
   KEGG R00959

23. alpha-D-Glucose 6-phosphate ketol-isomerase (MNXR6501_i), EC 5.1.3.15, 5.3.1.9
   alpha-D-glucose 6-phosphate(2-) <=> beta-D-glucose 6-phosphate(2-)  (intracellular)
   Genes: Bbr_0405 or Bbr_0850 or Bbr_1883
   KEGG R02739

24. D-glucose-6-phosphate aldose-ketose-isomerase (MNXR31472_i), EC 5.3.1.9
   beta-D-fructofuranose 6-phosphate(2-) <=> beta-D-glucose 6-phosphate(2-)  (intracellular)
   Genes: Bbr_0405
   KEGG R00771, R03321

25. ATP:beta-D-glucose 6-phosphotransferase (MNXR5673_i), EC 2.7.1.1, 2.7.1.2
   H(+) + beta-D-glucose 6-phosphate(2-) + ADP <=> beta-D-glucose + ATP  (intracellular)
   Genes: Bbr_0161 or Bbr_1488 or Bbr_1325
   KEGG R01600

26. Polyphosphate:D-glucose 6-phosphotransferase (MNXR14975_i), EC 2.7.1.63
   beta-D-glucose + an oligophosphate <=> an oligophosphate + beta-D-glucose 6-phosphate(2-)  (intracellular)
   Genes: Bbr_1325 or Bbr_0161 or Bbr_1488
   KEGG R02187

27. Polyphosphate:D-glucose 6-phosphotransferase (MNXR14977_i), EC 2.7.1.63
   an oligophosphate + alpha-D-glucose <=> an oligophosphate + alpha-D-glucose 6-phosphate(2-)  (intracellular)
   Genes: Bbr_1325 or Bbr_0161 or Bbr_1488
   KEGG R02189

28. ATP:alpha-D-glucose 6-phosphotransferase (MNXR14890_i), EC 2.7.1.1, 2.7.1.2
   H(+) + alpha-D-glucose 6-phosphate(2-) + ADP <=> ATP + alpha-D-glucose  (intracellular)
   Genes: Bbr_0161 or Bbr_1488 or Bbr_1325
   KEGG R01786

29. alpha-D-Glucose 6-phosphate phosphohydrolase (MNXR14892_i), EC 3.1.3.9
   H2O + alpha-D-glucose 6-phosphate(2-) <=> phosphate + alpha-D-glucose  (intracellular)
   Genes: Bbr_0161 or Bbr_1325 or Bbr_1488
   KEGG R01788

30. ADP:D-glucose 6-phosphotransferase (MNXR18584_i), EC 2.7.1.147
   H(+) + AMP + alpha-D-glucose 6-phosphate(2-) <=> ADP + alpha-D-glucose  (intracellular)
   Genes: Bbr_0161 or Bbr_1325 or Bbr_1488
   KEGG R09085

31. ADP:D-glucose 6-phosphotransferase (MNXR18585_i), EC 2.7.1.147
   H(+) + AMP + beta-D-glucose 6-phosphate(2-) <=> beta-D-glucose + ADP  (intracellular)
   Genes: Bbr_0161 or Bbr_1325 or Bbr_1488
   KEGG R09086

32. ATP:3-phospho-D-glycerate 1-phosphotransferase (MNXR4189_i), EC 2.7.2.3
   3-phosphonato-D-glyceroyl phosphate(4-) + ADP <=> 3-phospho-D-glycerate + ATP  (intracellular)
   Genes: Bbr_0994
   KEGG R01512